vanillin and vanillate degradation I in an organism or community that the file does not name
Subsystem of GCA_003697165.2 (dienerlab/2026_strain_course), a genome-scale metabolic model of an organism or community that the file does not name. It holds 3 reactions and 6 genes.

1. vanillin:NAD oxidoreductase (rxn03969_c0), EC 1.2.1.67
   H2O + NAD + Vanillin => 2 H+ + NADH + Vanillate  (cytosol)
   Genes: CP033092_2_1142 or CP033092_2_117 or CP033092_2_2327 or CP033092_2_2393 or CP033092_2_2416 or CP033092_2_3471

2. G6PDH1 (rxn10902_c0), EC 1.2.1.67
   NAD + D-glucose-6-phosphate => H+ + NADH + 6-phospho-D-glucono-1-5-lactone  (cytosol)
   Genes: CP033092_2_1142 or CP033092_2_2393 or CP033092_2_2416 or CP033092_2_3471

3. Vanillin: NAD oxidoreductase (34dhbald) (rxn12681_c0), EC 1.2.1.67
   H2O + NAD + Protocatechualdehyde <=> H+ + NADH + Protocatechuate  (cytosol)
   Genes: CP033092_2_1142 or CP033092_2_117 or CP033092_2_2327 or CP033092_2_2393 or CP033092_2_2416 or CP033092_2_3471

Genes: CP033092_2_1142, CP033092_2_117, CP033092_2_2327, CP033092_2_2393, CP033092_2_2416, CP033092_2_3471